One subsystem of Carnobacterium_maltaromaticum_A39_bc83__testmultiplegenomes.RAST.fbamodel (TheMEMOLab/SalmonMicrobialGenomeAtlas_SMGA), a genome-scale metabolic model of Carnobacterium maltaromaticum: 7 reactions and 7 genes.
The model file names no subsystems; reactions are grouped by the subsystem or pathway that their identifiers have in BiGG, VMH, KEGG or MetaCyc, so a group may be only a fragment of its pathway.

1. Hydrogen Coenzyme F420 oxidoreductase, EC 1.12.98.1
   Coenzyme F420 + H2 <=> Reduced coenzyme F420  (cytosol_0)
   Genes: Carnobacterium_maltaromaticum_A39_bc83__testmultiplegenomes.RAST.CDS.432

2. ATP:D-fructose-6-phosphate 1-phosphotransferase, EC 2.7.1.11
   ATP + D-fructose-6-phosphate => ADP + H+ + D-fructose-1,6-bisphosphate  (cytosol_0)
   Genes: Carnobacterium_maltaromaticum_A39_bc83__testmultiplegenomes.RAST.CDS.1740 or Carnobacterium_maltaromaticum_A39_bc83__testmultiplegenomes.RAST.CDS.1741

3. D-Fructose-1,6-bisphosphate 1-phosphohydrolase, EC 3.1.3.11
   H2O + D-fructose-1,6-bisphosphate => Phosphate + D-fructose-6-phosphate  (cytosol_0)
   Genes: Carnobacterium_maltaromaticum_A39_bc83__testmultiplegenomes.RAST.CDS.1033

4. D fructose 1 6 bisphosphate D glyceraldehyde 3 phosphate lyase glycerone phosphate forming, EC 4.1.2.13
   D-fructose-1,6-bisphosphate <=> Glycerone-phosphate + Glyceraldehyde3-phosphate  (cytosol_0)
   Genes: Carnobacterium_maltaromaticum_A39_bc83__testmultiplegenomes.RAST.CDS.207

5. S-(hydroxymethyl)glutathione dehydrogenase, EC 1.-.-.-, 1.1.1.284
   NAD + S-(Hydroxymethyl)glutathione <=> NADH + H+ + S-Formylglutathione  (cytosol_0)
   Genes: Carnobacterium_maltaromaticum_A39_bc83__testmultiplegenomes.RAST.CDS.434

6. S-Formylglutathione hydrolase, EC 3.1.2.12
   H2O + S-Formylglutathione <=> GSH + Formate + H+  (cytosol_0)
   Genes: Carnobacterium_maltaromaticum_A39_bc83__testmultiplegenomes.RAST.CDS.435

7. S-(hydroxymethyl)glutathione synthase, EC 4.4.1.22
   GSH + Formaldehyde <=> S-(Hydroxymethyl)glutathione  (cytosol_0)
   Genes: unknown gene

Genes: Carnobacterium_maltaromaticum_A39_bc83__testmultiplegenomes.RAST.CDS.1740, Carnobacterium_maltaromaticum_A39_bc83__testmultiplegenomes.RAST.CDS.1741, Carnobacterium_maltaromaticum_A39_bc83__testmultiplegenomes.RAST.CDS.1033, Carnobacterium_maltaromaticum_A39_bc83__testmultiplegenomes.RAST.CDS.207, Carnobacterium_maltaromaticum_A39_bc83__testmultiplegenomes.RAST.CDS.432, Carnobacterium_maltaromaticum_A39_bc83__testmultiplegenomes.RAST.CDS.434, Carnobacterium_maltaromaticum_A39_bc83__testmultiplegenomes.RAST.CDS.435

Subsystem: Methane metabolism